One subsystem of AGORA2 Helicobacter pylori Hp H 11, a genome-scale metabolic model of Helicobacter pylori Hp H 11, version 2.01: 143 reactions and 33 genes (part 2 of 2).
Reactions are grouped by the subsystem they have in other AGORA2 strains.

- 1-anteisopentadecanoyl-sn-glycerol 3-phosphate (12-methyl-tetradecanoyl, anteiso-C15) + fa4coa,Anteiso-C15:0 CoA Anteisopentadecanoyl-CoA -> CoA + H+ + 1,2-dianteisopentadecanoyl-sn-glycerol 3-phosphate (12-methyl-tetradecanoyl, anteiso-C15) in the cytoplasm. anteisopentadecanoyl-1-acylglycerol-3-phosphate O-acyltransferase (EC 2.3.1.51), encoded by WP_000841298.1 or AYS41_RS07695. MetaNetX MNXR28675.
- CTP + H+ + 1,2-dianteisopentadecanoyl-sn-glycerol 3-phosphate (12-methyl-tetradecanoyl, anteiso-C15) -> CDP-1,2-dianteisopentadecanoylglycerol (12-methyl-tetradecanoyl, anteiso-C15) + Diphosphate in the cytoplasm. anteisopentadecanoyl-phosphatidate cytidylyltransferase (EC 2.7.7.41), encoded by AYS41_RS08040 or WP_000657933.1 or AYS41_RS02165. MetaNetX MNXR80505.
- CDP-1,2-dianteisopentadecanoylglycerol (12-methyl-tetradecanoyl, anteiso-C15) + Glycerol 3-phosphate -> CMP + H+ + Phosphatidylglycerophosphate (12-methyl-tetradecanoyl, anteiso-C15) in the cytoplasm. anteisopentadecanoyl-CDPdiacylglycerolsn-glycerol-3-phosphate 3-phosphatidyltransferase (EC 2.7.8.5), encoded by WP_001891641.1 or AYS41_RS05850. MetaNetX MNXR28720.
- H2O + Phosphatidylglycerophosphate (12-methyl-tetradecanoyl, anteiso-C15) -> Phosphatidylglycerol (12-methyl-tetradecanoyl, anteiso-C15) + phosphate in the cytoplasm. anteisopentadecanoyl-Phosphatidylglycerophosphate phosphohydrolase (EC 3.1.3.27), encoded by AYS41_RS04490 or WP_000357348.1. MetaNetX MNXR28726.
- CDP-1,2-dianteisopentadecanoylglycerol (12-methyl-tetradecanoyl, anteiso-C15) + L-serine -> CMP + H+ + Phosphatidylserine (12-methyl-tetradecanoyl, anteiso-C15) in the cytoplasm. anteisopentadecanoyl-CDPdiacylglycerol-serine O-phosphatidyltransferase (EC 2.7.8.8), encoded by AYS41_RS06130 or WP_001122179.1. MetaNetX MNXR28687.
- H+ + Phosphatidylserine (12-methyl-tetradecanoyl, anteiso-C15) -> CO2 + Phosphatidylethanolamine (12-methyl-tetradecanoyl, anteiso-C15) in the cytoplasm. anteisopentadecanoyl-phosphatidylserine decarboxylase (EC 4.1.1.65), encoded by WP_000226175.1. MetaNetX MNXR28693.
- fa12coa,Anteiso-C17:0 CoA Anteisoheptadecanoyl-CoA + Glycerol 3-phosphate -> 1-anteisoheptadecanoyl-sn-glycerol 3-phosphate (14-methyl-hexadecanoyl, anteiso-C17) + CoA in the cytoplasm. anteisoheptadecanoyl-glycerol-3-phosphate O-acyltransferase (EC 2.3.1.15), encoded by WP_000446716.1 or (AYS41_RS02095 and AYS41_RS00540). MetaNetX MNXR28663.
- 1-anteisoheptadecanoyl-sn-glycerol 3-phosphate (14-methyl-hexadecanoyl, anteiso-C17) + fa12coa,Anteiso-C17:0 CoA Anteisoheptadecanoyl-CoA -> CoA + 1,2-dianteisoheptadecanoyl-sn-glycerol 3-phosphate (14-methyl-hexadecanoyl, anteiso-C17) in the cytoplasm. anteisoheptadecanoyl-1-acylglycerol-3-phosphate O-acyltransferase (EC 2.3.1.51), encoded by WP_000841298.1 or AYS41_RS07695. MetaNetX MNXR28671.
- CTP + H+ + 1,2-dianteisoheptadecanoyl-sn-glycerol 3-phosphate (14-methyl-hexadecanoyl, anteiso-C17) -> CDP-1,2-dianteisoheptadecanoylglycerol (14-methyl-hexadecanoyl, anteiso-C17) + Diphosphate in the cytoplasm. anteisoheptadecanoyl-phosphatidate cytidylyltransferase (EC 2.7.7.41), encoded by AYS41_RS02165 or WP_000657933.1 or AYS41_RS08040. MetaNetX MNXR80502.
- CDP-1,2-dianteisoheptadecanoylglycerol (14-methyl-hexadecanoyl, anteiso-C17) + Glycerol 3-phosphate -> CMP + H+ + Phosphatidylglycerophosphate (14-methyl-hexadecanoyl, anteiso-C17) in the cytoplasm. anteisoheptadecanoyl-CDPdiacylglycerolsn-glycerol-3-phosphate 3-phosphatidyltransferase (EC 2.7.8.5), encoded by AYS41_RS05850 or WP_001891641.1. MetaNetX MNXR28717.
- H2O + Phosphatidylglycerophosphate (14-methyl-hexadecanoyl, anteiso-C17) -> Phosphatidylglycerol (14-methyl-hexadecanoyl, anteiso-C17) + phosphate in the cytoplasm. anteisoheptadecanoyl-Phosphatidylglycerophosphate phosphohydrolase (EC 3.1.3.27), encoded by WP_000357348.1 or AYS41_RS04490. MetaNetX MNXR28723.
- CDP-1,2-dianteisoheptadecanoylglycerol (14-methyl-hexadecanoyl, anteiso-C17) + L-serine -> CMP + H+ + Phosphatidylserine (14-methyl-hexadecanoyl, anteiso-C17) in the cytoplasm. anteisoheptadecanoyl-CDPdiacylglycerol-serine O-phosphatidyltransferase (EC 2.7.8.8), encoded by AYS41_RS06130 or WP_001122179.1. MetaNetX MNXR28684.
- H+ + Phosphatidylserine (14-methyl-hexadecanoyl, anteiso-C17) -> CO2 + Phosphatidylethanolamine (14-methyl-hexadecanoyl, anteiso-C17) in the cytoplasm. anteisoheptadecanoyl-phosphatidylserine decarboxylase (EC 4.1.1.65), encoded by WP_000226175.1. MetaNetX MNXR28690.
- Glycerol 3-phosphate + H+ + fa1coa,Iso-C14:0 CoA Isotetradecanoyl-CoA -> 1-isotetradecanoyl-sn-glycerol 3-phosphate (12-methyl-tridecanoyl, iso-C14) + CoA in the cytoplasm. isotetradecanoyl-glycerol-3-phosphate O-acyltransferase (EC 2.3.1.15), encoded by WP_000446716.1 or (AYS41_RS02095 and AYS41_RS00540). MetaNetX MNXR28664.
- 1-isotetradecanoyl-sn-glycerol 3-phosphate (12-methyl-tridecanoyl, iso-C14) + fa1coa,Iso-C14:0 CoA Isotetradecanoyl-CoA -> CoA + H+ + 1,2-diisotetradecanoyl-sn-glycerol 3-phosphate (12-methyl-tridecanoyl, iso-C14) in the cytoplasm. isotetradecanoyl-1-acylglycerol-3-phosphate O-acyltransferase (EC 2.3.1.51), encoded by AYS41_RS07695 or WP_000841298.1. MetaNetX MNXR28673.
- CTP + H+ + 1,2-diisotetradecanoyl-sn-glycerol 3-phosphate (12-methyl-tridecanoyl, iso-C14) -> CDP-1,2-diisotetradecanoylglycerol (12-methyl-tridecanoyl, iso-C14) + Diphosphate in the cytoplasm. isotetradecanoyl-phosphatidate cytidylyltransferase (EC 2.7.7.41), encoded by AYS41_RS02165 or WP_000657933.1 or AYS41_RS08040. MetaNetX MNXR80503.
- CDP-1,2-diisotetradecanoylglycerol (12-methyl-tridecanoyl, iso-C14) + Glycerol 3-phosphate -> CMP + H+ + Phosphatidylglycerophosphate (12-methyltridecanoyl, iso-C14) in the cytoplasm. isotetradecanoyl-CDPdiacylglycerolsn-glycerol-3-phosphate 3-phosphatidyltransferase (EC 2.7.8.5), encoded by WP_001891641.1 or AYS41_RS05850. MetaNetX MNXR28718.
- H2O + Phosphatidylglycerophosphate (12-methyltridecanoyl, iso-C14) -> Phosphatidylglycerol (12-methyltridecanoyl, iso-C14) + phosphate in the cytoplasm. isotetradecanoyl-Phosphatidylglycerophosphate phosphohydrolase (EC 3.1.3.27), encoded by AYS41_RS04490 or WP_000357348.1. MetaNetX MNXR28724.
- CDP-1,2-diisotetradecanoylglycerol (12-methyl-tridecanoyl, iso-C14) + L-serine -> CMP + H+ + Phosphatidylserine (12-methyl-tridecanoyl, iso-C14) in the cytoplasm. isotetradecanoyl-CDPdiacylglycerol-serine O-phosphatidyltransferase (EC 2.7.8.8), encoded by WP_001122179.1 or AYS41_RS06130. MetaNetX MNXR28685.
- H+ + Phosphatidylserine (12-methyl-tridecanoyl, iso-C14) -> CO2 + Phosphatidylethanolamine (12-methyl-tridecanoyl, iso-C14) in the cytoplasm. isotetradecanoyl-phosphatidylserine decarboxylase (EC 4.1.1.65), encoded by WP_000226175.1. MetaNetX MNXR28691.
- Glycerol 3-phosphate + H+ + fa3coa,Iso-C15:0 CoA Isopentadecanoyl-CoA -> 1-isopentadecanoyl-sn-glycerol 3-phosphate (13-methyl-tetradecanoyl, iso-C15) + CoA in the cytoplasm. isopentadecanoyl-glycerol-3-phosphate O-acyltransferase (EC 2.3.1.15), encoded by WP_000446716.1 or (AYS41_RS00540 and AYS41_RS02095). MetaNetX MNXR28665.
- 1-isopentadecanoyl-sn-glycerol 3-phosphate (13-methyl-tetradecanoyl, iso-C15) + fa3coa,Iso-C15:0 CoA Isopentadecanoyl-CoA -> CoA + H+ + 1,2-diisopentadecanoyl-sn-glycerol 3-phosphate (13-methyl-tetradecanoyl, iso-C15) in the cytoplasm. isopentadecanoyl-1-acylglycerol-3-phosphate O-acyltransferase (EC 2.3.1.51), encoded by AYS41_RS07695 or WP_000841298.1. MetaNetX MNXR28674.
- CTP + H+ + 1,2-diisopentadecanoyl-sn-glycerol 3-phosphate (13-methyl-tetradecanoyl, iso-C15) -> CDP-1,2-diisopentadecanoylglycerol (13-methyl-tetradecanoyl, iso-C15) + Diphosphate in the cytoplasm. isopentadecanoyl-phosphatidate cytidylyltransferase (EC 2.7.7.41), encoded by AYS41_RS08040 or AYS41_RS02165 or WP_000657933.1. MetaNetX MNXR80504.
- CDP-1,2-diisopentadecanoylglycerol (13-methyl-tetradecanoyl, iso-C15) + Glycerol 3-phosphate -> CMP + H+ + Phosphatidylglycerophosphate (13-methyltetradecanoyl, iso-C15) in the cytoplasm. isopentadecanoyl-CDPdiacylglycerolsn-glycerol-3-phosphate 3-phosphatidyltransferase (EC 2.7.8.5), encoded by AYS41_RS05850 or WP_001891641.1. MetaNetX MNXR28719.
- H2O + Phosphatidylglycerophosphate (13-methyltetradecanoyl, iso-C15) -> Phosphatidylglycerol (13-methyltetradecanoyl, iso-C15) + phosphate in the cytoplasm. isopentadecanoyl-Phosphatidylglycerophosphate phosphohydrolase (EC 3.1.3.27), encoded by AYS41_RS04490 or WP_000357348.1. MetaNetX MNXR28725.
- CDP-1,2-diisopentadecanoylglycerol (13-methyl-tetradecanoyl, iso-C15) + L-serine -> CMP + H+ + Phosphatidylserine (13-methyl-tetradecanoyl, iso-C15) in the cytoplasm. isopentadecanoyl-CDPdiacylglycerol-serine O-phosphatidyltransferase (EC 2.7.8.8), encoded by AYS41_RS06130 or WP_001122179.1. MetaNetX MNXR28686.
- H+ + Phosphatidylserine (13-methyl-tetradecanoyl, iso-C15) -> CO2 + Phosphatidylethanolamine (13-methyl-tetradecanoyl, iso-C15) in the cytoplasm. isopentadecanoyl-phosphatidylserine decarboxylase (EC 4.1.1.65), encoded by WP_000226175.1. MetaNetX MNXR28692.
- Glycerol 3-phosphate + H+ + fa6coa,Iso-C16:0 CoA Isohexadecanoyl-CoA -> 1-isohexadecanoyl-sn-glycerol 3-phosphate (14-methyl-pentadecanoyl, iso-C16) + CoA in the cytoplasm. isohexadecanoyl-glycerol-3-phosphate O-acyltransferase (EC 2.3.1.15), encoded by WP_000446716.1 or (AYS41_RS02095 and AYS41_RS00540). MetaNetX MNXR28667.
- 1-isohexadecanoyl-sn-glycerol 3-phosphate (14-methyl-pentadecanoyl, iso-C16) + fa6coa,Iso-C16:0 CoA Isohexadecanoyl-CoA -> CoA + H+ + 1,2-diisohexadecanoyl-sn-glycerol 3-phosphate (14-methyl-pentadecanoyl, iso-C16) in the cytoplasm. isohexadecanoyl-1-acylglycerol-3-phosphate O-acyltransferase (EC 2.3.1.51), encoded by WP_000841298.1 or AYS41_RS07695. MetaNetX MNXR28676.
- CTP + H+ + 1,2-diisohexadecanoyl-sn-glycerol 3-phosphate (14-methyl-pentadecanoyl, iso-C16) -> CDP-1,2-diisohexadecanoylglycerol (14-methyl-pentadecanoyl, iso-C16) + Diphosphate in the cytoplasm. isohexadecanoyl-phosphatidate cytidylyltransferase (EC 2.7.7.41), encoded by WP_000657933.1 or AYS41_RS02165 or AYS41_RS08040. MetaNetX MNXR80506.
- CDP-1,2-diisohexadecanoylglycerol (14-methyl-pentadecanoyl, iso-C16) + Glycerol 3-phosphate -> CMP + H+ + Phosphatidylglycerophosphate (14-methylpentadecanoyl, iso-C16) in the cytoplasm. isohexadecanoyl-CDPdiacylglycerolsn-glycerol-3-phosphate 3-phosphatidyltransferase (EC 2.7.8.5), encoded by WP_001891641.1 or AYS41_RS05850. MetaNetX MNXR28721.
- H2O + Phosphatidylglycerophosphate (14-methylpentadecanoyl, iso-C16) -> Phosphatidylglycerol (14-methylpentadecanoyl, iso-C16) + phosphate in the cytoplasm. isohexadecanoyl-Phosphatidylglycerophosphate phosphohydrolase (EC 3.1.3.27), encoded by AYS41_RS04490 or WP_000357348.1. MetaNetX MNXR28727.
- CDP-1,2-diisohexadecanoylglycerol (14-methyl-pentadecanoyl, iso-C16) + L-serine -> CMP + H+ + Phosphatidylserine (14-methyl-pentadecanoyl, iso-C16) in the cytoplasm. isohexadecanoyl-CDPdiacylglycerol-serine O-phosphatidyltransferase (EC 2.7.8.8), encoded by WP_001122179.1 or AYS41_RS06130. MetaNetX MNXR28688.
- H+ + Phosphatidylserine (14-methyl-pentadecanoyl, iso-C16) -> CO2 + Phosphatidylethanolamine (14-methyl-pentadecanoyl, iso-C16) in the cytoplasm. isohexadecanoyl-phosphatidylserine decarboxylase (EC 4.1.1.65), encoded by WP_000226175.1. MetaNetX MNXR28694.
- Glycerol 3-phosphate + fa11coa, Iso-C17:0 CoA Isoheptadecanoyl-CoA -> 1-isoheptadecanoyl-sn-glycerol 3-phosphate (15-methyl-hexadecanoyl, iso-C17) + CoA in the cytoplasm. isoheptadecanoyl-glycerol-3-phosphate O-acyltransferase (EC 2.3.1.15), encoded by WP_000446716.1 or (AYS41_RS00540 and AYS41_RS02095). MetaNetX MNXR28662.
- 1-isoheptadecanoyl-sn-glycerol 3-phosphate (15-methyl-hexadecanoyl, iso-C17) + fa11coa, Iso-C17:0 CoA Isoheptadecanoyl-CoA -> CoA + 1,2-diisoheptadecanoyl-sn-glycerol 3-phosphate (15-methyl-hexadecanoyl, iso-C17) in the cytoplasm. isoheptadecanoyl-1-acylglycerol-3-phosphate O-acyltransferase (EC 2.3.1.51), encoded by WP_000841298.1 or AYS41_RS07695. MetaNetX MNXR28672.
- CTP + H+ + 1,2-diisoheptadecanoyl-sn-glycerol 3-phosphate (15-methyl-hexadecanoyl, iso-C17) -> CDP-1,2-diisoheptadecanoylglycerol (15-methyl-hexadecanoyl, iso-C17) + Diphosphate in the cytoplasm. isoheptadecanoyl-phosphatidate cytidylyltransferase (EC 2.7.7.41), encoded by WP_000657933.1 or AYS41_RS02165 or AYS41_RS08040. MetaNetX MNXR80501.
- CDP-1,2-diisoheptadecanoylglycerol (15-methyl-hexadecanoyl, iso-C17) + Glycerol 3-phosphate -> CMP + H+ + Phosphatidylglycerophosphate (15-methyl-hexadecanoyl, iso-C17) in the cytoplasm. isoheptadecanoyl-CDPdiacylglycerolsn-glycerol-3-phosphate 3-phosphatidyltransferase (EC 2.7.8.5), encoded by AYS41_RS05850 or WP_001891641.1. MetaNetX MNXR28716.
- H2O + Phosphatidylglycerophosphate (15-methyl-hexadecanoyl, iso-C17) -> Phosphatidylglycerol (15-methyl-hexadecanoyl, iso-C17) + phosphate in the cytoplasm. isoheptadecanoyl-Phosphatidylglycerophosphate phosphohydrolase (EC 3.1.3.27), encoded by AYS41_RS04490 or WP_000357348.1. MetaNetX MNXR28722.
- CDP-1,2-diisoheptadecanoylglycerol (15-methyl-hexadecanoyl, iso-C17) + L-serine -> CMP + H+ + Phosphatidylserine (15-methyl-hexadecanoyl, iso-C17) in the cytoplasm. isoheptadecanoyl-CDPdiacylglycerol-serine O-phosphatidyltransferase (EC 2.7.8.8), encoded by WP_001122179.1 or AYS41_RS06130. MetaNetX MNXR28683.
- H+ + Phosphatidylserine (15-methyl-hexadecanoyl, iso-C17) -> CO2 + Phosphatidylethanolamine (15-methyl-hexadecanoyl, iso-C17) in the cytoplasm. isoheptadecanoyl-phosphatidylserine decarboxylase (EC 4.1.1.65), encoded by WP_000226175.1. MetaNetX MNXR28689.
- Glycerol 3-phosphate + NAD+ <-> Dihydroxyacetone phosphate + H+ + NADH in the cytoplasm. Glycerol-3-Phosphate Dehydrogenase (NAD) (EC 1.1.1.94), encoded by AYS41_RS05615 or AYS41_RS05615. MetaNetX MNXR2438.
- Glycerol 3-phosphate + NADP+ -> Dihydroxyacetone phosphate + H+ + NADPH in the cytoplasm. glycerol-3-phosphate dehydrogenase (NADP) (EC 1.1.1.94), encoded by AYS41_RS05615 or AYS41_RS05615. Rhea 11099; KEGG R00844; MetaNetX MNXR99877.
- CDP-1,2-dioctadecanoylglycerol + L-serine -> CMP + H+ + phosphatidylserine (dioctadecanoyl, n-C18:0) in the cytoplasm. Phosphatidylserine syntase (n-C18:0) (EC 2.7.8.8), encoded by AYS41_RS06130 or WP_001122179.1. MetaNetX MNXR69817.
- H+ + phosphatidylserine (dioctadecanoyl, n-C18:0) -> CO2 + phosphatidylethanolamine (dioctadecanoyl, n-C18:0) in the cytoplasm. Phosphatidylserine decarboxylase (n-C18:0) (EC 4.1.1.65), encoded by WP_000226175.1. MetaNetX MNXR69806.
- N-Acyl-L-amino acid + H2O <-> R total + H+ + L-2-Amino acid in the cytoplasm. N-Acyl-L-amino-acid amidohydrolase, encoded by WP_000339187.1.
- ATP + CoA + Pimelate -> AMP + Pimeloyl-CoA + Diphosphate in the cytoplasm. 6-carboxyhexanoate-CoA ligase (EC 6.2.1.14), no gene assigned. MetaNetX MNXR1141.
- Choline + NADP+ <-> betaine aldehyde + H+ + NADPH in the cytoplasm. Choline dehydrogenase (NADP), encoded by AYS41_RS02810 or AYS41_RS00690.
- 1,2-Diacyl-sn-glycerol (didodecanoyl, n-C12:0) + ATP -> ADP + H+ + 1,2-didodecanoyl-sn-glycerol 3-phosphate in the cytoplasm. diacylglycerol kinase (n-C12:0) (EC 2.7.1.107), encoded by AYS41_RS04310 or WP_001279251.1. MetaNetX MNXR94179.
- 1,2-Diacyl-sn-glycerol (ditetradecanoyl, n-C14:0) + ATP -> ADP + H+ + 1,2-ditetradecanoyl-sn-glycerol 3-phosphate in the cytoplasm. diacylglycerol kinase (n-C14:0) (EC 2.7.1.107), encoded by AYS41_RS04310 or WP_001279251.1. MetaNetX MNXR94180.
- 1,2-Diacyl-sn-glycerol (ditetradec-7-enoyl, n-C14:1) + ATP -> ADP + H+ + 1,2-ditetradec-7-enoyl-sn-glycerol 3-phosphate in the cytoplasm. diacylglycerol kinase (n-C14:1) (EC 2.7.1.107), encoded by AYS41_RS04310 or WP_001279251.1. MetaNetX MNXR94181.
- 1,2-Diacyl-sn-glycerol (dihexadecanoyl, n-C16:0) + ATP -> ADP + H+ + 1,2-dihexadecanoyl-sn-glycerol 3-phosphate in the cytoplasm. diacylglycerol kinase (n-C16:0) (EC 2.7.1.107), encoded by WP_001279251.1 or AYS41_RS04310. MetaNetX MNXR82117.
- 1,2-Diacyl-sn-glycerol (dihexadec-9-enoyl, n-C16:1) + ATP -> ADP + H+ + 1,2-dihexadec-9-enoyl-sn-glycerol 3-phosphate in the cytoplasm. diacylglycerol kinase (n-C16:1) (EC 2.7.1.107), encoded by WP_001279251.1 or AYS41_RS04310. MetaNetX MNXR94182.
- 1,2-Diacyl-sn-glycerol (dioctadecanoyl, n-C18:0) + ATP -> ADP + H+ + 1,2-dioctadecanoyl-sn-glycerol 3-phosphate in the cytoplasm. diacylglycerol kinase (n-C18:0) (EC 2.7.1.107), encoded by AYS41_RS04310 or WP_001279251.1. MetaNetX MNXR94183.
- 1,2-Diacyl-sn-glycerol (dioctadec-11-enoyl, n-C18:1) + ATP -> ADP + H+ + 1,2-dioctadec-11-enoyl-sn-glycerol 3-phosphate in the cytoplasm. diacylglycerol kinase (n-C18:1) (EC 2.7.1.107), encoded by WP_001279251.1 or AYS41_RS04310. MetaNetX MNXR94184.
- (2-Aminoethyl)phosphonate + CTP + H+ -> CMP-2-aminoethylphosphonate + Diphosphate in the cytoplasm. Ethanolamine-Phosphate Cytidylyltransferase (EC 2.7.7.14), encoded by AYS41_RS07620.
- cholesterol + Phosphatidylcholine -> lysophosphatidylcholine + cholesterol ester in the cytoplasm. Phosphatidylcholine:Sterol O-Acyltransferase (EC 2.3.1.43), encoded by WP_000491865.1 or AYS41_RS03810. Rhea 21207; KEGG R02114.
- 2-Acyl-Sn-Glycero-3-Phosphocholine <-> lysophosphatidylcholine in the cytoplasm. Lysolecithin 2,3-acylmutase, encoded by AYS41_RS01480 or AYS41_RS07305 or WP_000688451.1.
- 1,2-Dianteisoheptadecanoyl-sn-glycerol + ATP -> ADP + H+ + 1,2-dianteisoheptadecanoyl-sn-glycerol 3-phosphate (14-methyl-hexadecanoyl, anteiso-C17) in the cytoplasm. anteisoheptadecanoyl-Diacylglycerol kinase (EC 2.7.1.107), encoded by AYS41_RS04310 or WP_001279251.1. MetaNetX MNXR28711.
- 1,2-Dianteisopentadecanoyl-sn-glycerol + ATP -> ADP + H+ + 1,2-dianteisopentadecanoyl-sn-glycerol 3-phosphate (12-methyl-tetradecanoyl, anteiso-C15) in the cytoplasm. anteisopentadecanoyl-Diacylglycerol kinase (EC 2.7.1.107), encoded by WP_001279251.1 or AYS41_RS04310. MetaNetX MNXR28714.
- 1,2-Diisoheptadecanoyl-sn-glycerol + ATP -> ADP + H+ + 1,2-diisoheptadecanoyl-sn-glycerol 3-phosphate (15-methyl-hexadecanoyl, iso-C17) in the cytoplasm. isoheptadecanoyl-Diacylglycerol kinase (EC 2.7.1.107), encoded by WP_001279251.1 or AYS41_RS04310. MetaNetX MNXR28710.
- 1,2-Diisohexadecanoyl-sn-glycerol + ATP -> ADP + H+ + 1,2-diisohexadecanoyl-sn-glycerol 3-phosphate (14-methyl-pentadecanoyl, iso-C16) in the cytoplasm. isohexadecanoyl-Diacylglycerol kinase (EC 2.7.1.107), encoded by AYS41_RS04310 or WP_001279251.1. MetaNetX MNXR28715.
- 1,2-Diisopentadecanoyl-sn-glycerol + ATP -> ADP + H+ + 1,2-diisopentadecanoyl-sn-glycerol 3-phosphate (13-methyl-tetradecanoyl, iso-C15) in the cytoplasm. isopentadecanoyl-Diacylglycerol kinase (EC 2.7.1.107), encoded by WP_001279251.1 or AYS41_RS04310. MetaNetX MNXR28713.
- 1,2-Diisotetradecanoyl-sn-glycerol + ATP -> ADP + H+ + 1,2-diisotetradecanoyl-sn-glycerol 3-phosphate (12-methyl-tridecanoyl, iso-C14) in the cytoplasm. isotetradecanoyl-Diacylglycerol kinase (EC 2.7.1.107), encoded by AYS41_RS04310 or WP_001279251.1. MetaNetX MNXR28712.
- N-methylethanolaminium phosphate(1-) + CTP + H+ <-> CDP-N-methylethanolamine + Diphosphate in the cytoplasm. CTP:N-methylethanolamine-phosphate cytidylyltransferase, encoded by AYS41_RS05865.
- CTP + O-phosphonatoethanaminium(1-) + H+ -> CDP-ethanolamine(1-) + Diphosphate in the cytoplasm. Phosphoethanolamine Cytidyltransferase (EC 2.7.7.14), encoded by AYS41_RS07620. Rhea 24595; KEGG R02038; MetaNetX MNXR102498.
- 1-alkyl 2-acylglycerol + CDP-ethanolamine(1-) + H+ -> 1-alkyl 2-acylglycerol 3-phosphoethanolamine + CMP + H2O in the cytoplasm. Alkyl Acylglycerol Phosphoethanolamine Transferase, encoded by AYS41_RS03255 or WP_000967090.1.

Subsystem: Glycerophospholipid metabolism